AGORA2 Prevotella veroralis DSM 19559: Lipopolysaccharide biosynthesis
Organism: Prevotella veroralis DSM 19559
30 reactions and 12 genes.
Reactions are grouped by the subsystem they have in other AGORA2 strains.

reaction | equation | compartment | EC | gene rule | PMID
3-deoxy-D-manno-octulosonic-acid 8-phosphate synthease, reversible | D-Arabinose 5-phosphate + H2O + Phosphoenolpyruvate <-> 3-Deoxy-D-manno-octulosonate 8-phosphate + phosphate | cytoplasm | 2.5.1.55 | g.29670.CDS.2329 | -
3-deoxy-manno-octulosonate-8-phosphatase | H2O + 3-Deoxy-D-manno-octulosonate 8-phosphate -> 3-Deoxy-D-manno-2-octulosonate + phosphate | cytoplasm | 3.1.3.45 | g.29670.CDS.2255 | -
3-deoxy-manno-octulosonate cytidylyltransferase | CTP + 3-Deoxy-D-manno-2-octulosonate -> CMP-3-deoxy-D-manno-octulosonate + Diphosphate | cytoplasm | 2.7.7.38 | g.29670.CDS.1572 or g.29670.CDS.2381 or g.29670.CDS.1118 | -
3-deoxy-D-manno-octulosonic acid transferase | CMP-3-deoxy-D-manno-octulosonate + KDO-lipid IV(A) <-> CMP + H+ + KDO(2)-lipid IV(A) | cytoplasm | 2.4.99.13 | g.29670.CDS.1649 | -
Endotoxin Synthesis (lauroyl transferase) | Dodecanoyl-ACP (n-C12:0ACP) + KDO(2)-lipid IV(A) -> acyl carrier protein + KDO(2)-lipid IV(A) with laurate | cytoplasm | 2.3.1.- | g.29670.CDS.1880 | -
Endotoxin Synthesis (myristoyl transferase) | KDO(2)-lipid IV(A) with laurate + Myristoyl-ACP (n-C14:0ACP) -> acyl carrier protein + KDO(2)-lipid (A) | cytoplasm | 2.3.1.- | - | -
heptosyltransferase I (LPS core synthesis) | ADP-L-glycero-D-manno-heptose + KDO(2)-lipid (A) -> ADP + H+ + heptosyl-kdo2-lipidA | cytoplasm | 2.4.1.- | - | -
heptosyltransferase II (LPS core synthesis) | ADP-L-glycero-D-manno-heptose + heptosyl-kdo2-lipidA -> ADP + H+ + heptosyl-heptosyl-kdo2-lipidA | cytoplasm | 2.4.1.- | - | -
LPS heptose kinase I (LPS core synthesis) | ATP + heptosyl-heptosyl-kdo2-lipidA -> ADP + H+ + phospho-heptosyl-heptosyl-kdo2-lipidA | cytoplasm | 2.7.1.166 | - | -
heptosyltransferase III (LPS core synthesis) | ADP-L-glycero-D-manno-heptose + phospho-heptosyl-heptosyl-kdo2-lipidA -> ADP + H+ + heptosyl-phospho-heptosyl-heptosyl-kdo2-lipidA | cytoplasm | 2.4.1.- | - | -
LPS heptose kinase II (LPS core synthesis) | ATP + heptosyl-phospho-heptosyl-heptosyl-kdo2-lipidA -> ADP + H+ + phospho-heptosyl-phospho-heptosyl-heptosyl-kdo2-lipidA | cytoplasm | 2.7.1.167 | - | -
3-deoxy-D-manno-octulosonic acid transferase III (LPS core biosynthesis) | CMP-3-deoxy-D-manno-octulosonate + phospho-heptosyl-phospho-heptosyl-heptosyl-kdo2-lipidA -> CMP + H+ + kdo-phospho-heptosyl-phospho-heptosyl-heptosyl-kdo2-lipidA | cytoplasm | 2.4.99.12 | - | -
rhamnosyltransferase I (LPS core biosynthesis) | dTDP-L-rhamnose + kdo-phospho-heptosyl-phospho-heptosyl-heptosyl-kdo2-lipidA -> dTDP + H+ + inner core oligosaccharide lipid A (E coli) | cytoplasm | 2.4.1.- | - | -
glucosyltransferase I (LPS core synthesis) | inner core oligosaccharide lipid A (E coli) + UDPglucose -> glucosyl-inner core oligosaccharide lipid A + H+ + UDP | cytoplasm | 2.4.1.- | - | -
galactosyltransferase I (LPS core synthesis) | glucosyl-inner core oligosaccharide lipid A + UDPglucose -> galactosyl-glucosyl-inner core oligosaccharide lipid A + H+ + UDP | cytoplasm | 2.4.1.- | - | -
glucosyltransferase II (LPS core synthesis) | galactosyl-glucosyl-inner core oligosaccharide lipid A + UDPglucose -> glucosyl-galactosyl-glucosyl-inner core oligosaccharide lipid A + H+ + UDP | cytoplasm | 2.4.1.- | - | -
glucosyltransferase III (LPS core synthesis) | glucosyl-galactosyl-glucosyl-inner core oligosaccharide lipid A + UDPglucose -> glucosyl-glucosyl-galactosyl-glucosyl-inner core oligosaccharide lipid A + H+ + UDP | cytoplasm | 2.4.1.- | - | -
heptosyltransferase IV (LPS core synthesis) | ADP-L-glycero-D-manno-heptose + glucosyl-glucosyl-galactosyl-glucosyl-inner core oligosaccharide lipid A -> ADP + core oligosaccharide lipid A + H+ | cytoplasm | 2.4.1.56 | - | -
3-deoxy-D-manno-octulosonic acid transferase | CMP-3-deoxy-D-manno-octulosonate + 2,3,23-Tetrakis(beta-hydroxymyristoyl)-D-glucosaminyl-1,6-beta-D-glucosamine 1,4-bisphosphate -> CMP + H+ + KDO-lipid IV(A) | cytoplasm | 2.4.99.12 | g.29670.CDS.1649 | -
sedoheptulose 7-phosphate isomerase (reversible) | Sedoheptulose 7-phosphate <-> D-Glycero-D-manno-heptose 7-phosphate | cytoplasm | 5.3.1.- | - | -
D-glycero-D-manno-heptose 7-phosphate kinase | ATP + D-Glycero-D-manno-heptose 7-phosphate -> ADP + D-Glycero-D-manno-heptose 1,7-bisphosphate + H+ | cytoplasm | 2.7.1.167, 2.7.7.70 | - | -
D-glycero-D-manno-heptose 1,7-bisphosphate phosphatase | D-Glycero-D-manno-heptose 1,7-bisphosphate + H2O -> D-Glycero-D-manno-heptose 1-phosphate + phosphate | cytoplasm | 3.1.3.82, 3.1.3.83 | - | -
D-glycero-D-manno-hepose 1-phosphate adenyltransferase | ATP + D-Glycero-D-manno-heptose 1-phosphate + H+ -> ADP-D-glycero-D-manno-heptose + Diphosphate | cytoplasm | 2.7.1.167, 2.7.7.70 | - | -
ADP-D-glycero-D-manno-heptose epimerase | ADP-D-glycero-D-manno-heptose -> ADP-L-glycero-D-manno-heptose | cytoplasm | 5.1.3.20 | - | -
dTDP-4-dehydrorhamnose reductase, reversible | dTDP-4-dehydro-6-deoxy-L-mannose(2-) + H+ + NADPH <-> dTDP-L-rhamnose + NADP+ | cytoplasm | 1.1.1.133 | g.29670.CDS.2345 or g.29670.CDS.2345 | -
UDP-3-O-acetylglucosamine deacetylase | H2O + UDP-3-O-(3-hydroxytetradecanoyl)-N-acetylglucosamine -> Acetate + UDP-3-O-(3-hydroxytetradecanoyl)-D-glucosamine | cytoplasm | 3.5.1.108 | - | -
UDP-3-O-(3-hydroxymyristoyl)glucosamine acyltransferase | (R)-3-Hydroxytetradecanoyl-[acyl-carrier protein] + UDP-3-O-(3-hydroxytetradecanoyl)-D-glucosamine -> acyl carrier protein + H+ + UDP-2,3-bis(3-hydroxytetradecanoyl)glucosamine | cytoplasm | 2.3.1.191 | g.29670.CDS.753 | -
Lipid A disaccaride synthase | 2,3-Bis(3-hydroxytetradecanoyl)-beta-D-glucosaminyl 1-phosphate + UDP-2,3-bis(3-hydroxytetradecanoyl)glucosamine -> H+ + Lipid A Disaccharide + UDP | cytoplasm | 2.4.1.182 | g.29670.CDS.1034 | -
Tetraacyldisaccharide 4kinase | ATP + Lipid A Disaccharide -> ADP + H+ + 2,3,23-Tetrakis(beta-hydroxymyristoyl)-D-glucosaminyl-1,6-beta-D-glucosamine 1,4-bisphosphate | cytoplasm | 2.7.1.130 | g.29670.CDS.2041 | -
UDP-sugar hydrolase | H2O + UDP-2,3-bis(3-hydroxytetradecanoyl)glucosamine -> 2 H+ + 2,3-Bis(3-hydroxytetradecanoyl)-beta-D-glucosaminyl 1-phosphate + UMP | cytoplasm | 3.6.1.45 | g.29670.CDS.552 | -